Arginine and proline metabolism in Pyrobaculum islandicum (strain DSM 4184 / JCM 9189)
Subsystem of Path2Models BMID000000141112, a genome-scale metabolic model of Pyrobaculum islandicum (strain DSM 4184 / JCM 9189). It holds 30 reactions and 43 genes.
The model assigns no subsystems; reactions are grouped by the KEGG pathway of their KEGG reaction, so a group may be only a fragment of its pathway. Arrows are two-way because the pipeline did not curate directions.

1. 2-(Nomega-L-arginino)succinate arginine-lyase (fumarate-forming), EC 4.3.2.1
   L-argininium(1+) + fumarate(2-) <=> (N(omega)-L-arginino)succinate(1-)  (intracellular)
   Genes: argH [Pisl_0281] or MetaCyc_GC8H_285_MONOMER
   KEGG R01086

2. L-Citrulline:L-aspartate ligase (AMP-forming), EC 6.3.4.5
   H(+) + diphosphate(3-) + AMP + (N(omega)-L-arginino)succinate(1-) <=> L-citrulline zwitterion + ATP + L-aspartate(1-)  (intracellular)
   Genes: PISL_RS01450 [Pisl_0279] or MetaCyc_GC8H_283_MONOMER
   KEGG R01954

3. Carbamoyl-phosphate:L-ornithine carbamoyltransferase, EC 2.1.3.3
   H(+) + L-citrulline zwitterion + phosphate <=> L-ornithinium(1+) + carbamoyl phosphate(2-)  (intracellular)
   Genes: argF [Pisl_1807] or MetaCyc_GC8H_1846_MONOMER
   KEGG R01398

4. L-ornithine ammonia-lyase (cyclizing; L-proline-forming), EC 4.3.1.12
   L-ornithinium(1+) <=> L-proline + NH4(+)  (intracellular)
   Genes: PISL_RS09790 [Pisl_1900]
   KEGG R00671

5. ATP:carbamate phosphotransferase, EC 2.7.2.2
   2 H(+) + carbamoyl phosphate(2-) + ADP <=> CO(2) + NH4(+) + ATP  (intracellular)
   Genes: PISL_RS08325 [Pisl_1620] or MetaCyc_GC8H_1655_MONOMER
   KEGG R00150

6. S-adenosyl-L-methionine carboxy-lyase [(5-deoxy-5-adenosyl)(3-aminopropyl)methylsulfonium-forming], EC 4.1.1.50
   H(+) + S-adenosyl-L-methionine <=> CO(2) + S-adenosylmethioninaminium  (intracellular)
   Genes: speD [Pisl_1580] or speD [Pisl_1714] or MetaCyc_GC8H_1613_MONOMER or MetaCyc_GC8H_1749_MONOMER
   KEGG R00178

7. S-adenosylmethioninamine:putrescine 3-aminopropyltransferase, EC 2.5.1.16
   H(+) + spermidine(3+) + 5'-S-methyl-5'-thioadenosine <=> putrescine + S-adenosylmethioninaminium  (intracellular)
   Genes: speE [Pisl_1312] or MetaCyc_GC8H_1342_MONOMER
   KEGG R01920

8. S-adenosylmethioninamine:spermidine 3-aminopropyltransferase, EC 2.5.1.16, 2.5.1.22
   H(+) + 5'-S-methyl-5'-thioadenosine + spermine(4+) <=> spermidine(3+) + S-adenosylmethioninaminium  (intracellular)
   Genes: speE [Pisl_1312] or MetaCyc_GC8H_1342_MONOMER
   KEGG R02869

9. Agmatine amidinohydrolase, EC 3.5.3.11
   H2O + agmatinium(2+) <=> urea + putrescine  (intracellular)
   Genes: PISL_RS04620 [Pisl_0897] or MetaCyc_GC8H_921_MONOMER
   KEGG R01157

10. Carbon-dioxide:ammonia ligase (ADP-forming,carbamate-phosphorylating), EC 6.3.4.16
   3 H(+) + carbamoyl phosphate(2-) + 2 ADP + phosphate <=> CO(2) + NH4(+) + H2O + 2 ATP  (intracellular)
   Genes: PISL_RS08325 [Pisl_1620]
   KEGG R00149

11. L-glutamate:NAD+ oxidoreductase (deaminating), EC 1.4.1.2, 1.4.1.3, 1.4.1.4
   H2O + NAD(+) + L-glutamate <=> H(+) + NADH(2-) + NH4(+) + 2-oxoglutarate  (intracellular)
   Genes: PISL_RS05060 [Pisl_0980] or PISL_RS09320 [Pisl_1816] or PISL_RS02045 [Pisl_0400] or PISL_RS03975 [Pisl_0770] or PISL_RS09195 [Pisl_1791]
   KEGG R00243

12. L-Glutamate:NADP+ oxidoreductase (deaminating), EC 1.4.1.13, 1.4.1.2, 1.4.1.3, 1.4.1.4
   H2O + NADP(+) + L-glutamate <=> H(+) + NH4(+) + 2-oxoglutarate + NADPH  (intracellular)
   Genes: PISL_RS05060 [Pisl_0980] or PISL_RS09320 [Pisl_1816] or PISL_RS02045 [Pisl_0400] or PISL_RS03975 [Pisl_0770] or PISL_RS09195 [Pisl_1791] or MetaCyc_GC8H_406_MONOMER or MetaCyc_GC8H_1851_MONOMER or MetaCyc_GC8H_1850_MONOMER
   KEGG R00248

13. N2-Acetyl-L-ornithine:2-oxoglutarate aminotransferase, EC 2.6.1.11
   2-oxoglutarate + N(2)-acetyl-L-ornithine zwitterion <=> 2-acetamido-5-oxopentanoate + L-glutamate  (intracellular)
   Genes: PISL_RS09910 [Pisl_1923]
   KEGG R02283

14. N-acetyl-L-glutamate-5-semialdehyde:NADP+ 5-oxidoreductase (phosphrylating), EC 1.2.1.38
   H(+) + N-acetyl-L-gamma-glutamyl phosphate(3-) + NADPH <=> 2-acetamido-5-oxopentanoate + NADP(+) + phosphate  (intracellular)
   Genes: argC [Pisl_0276] or MetaCyc_GC8H_280_MONOMER
   KEGG R03443

15. L-Proline:NADP+ 5-oxidoreductase, EC 1.5.1.2
   2 H(+) + (S)-1-pyrroline-5-carboxylate + NADPH <=> L-proline + NADP(+)  (intracellular)
   Genes: PISL_RS09085 [Pisl_1767] or MetaCyc_GC8H_1806_MONOMER
   KEGG R01251

16. trans-4-Hydroxy-L-proline:NADP+ 5-oxidoreductase, EC 1.5.1.12, 1.5.1.2
   H(+) + H(+) + NADPH + 1-pyrroline-3-hydroxy-5-carboxylate <=> NADP(+) + trans-4-hydroxy-L-proline zwitterion  (intracellular)
   Genes: PISL_RS09085 [Pisl_1767]
   KEGG R03293

17. trans-4-Hydroxy-L-proline:NAD+ 5-oxidoreductase, EC 1.5.1.12, 1.5.1.2
   H(+) + H(+) + NADH(2-) + 1-pyrroline-3-hydroxy-5-carboxylate <=> NAD(+) + trans-4-hydroxy-L-proline zwitterion  (intracellular)
   Genes: PISL_RS09085 [Pisl_1767]
   KEGG R03291

18. trans-4-Hydroxy-L-proline:(acceptor) oxidoreductase, EC 1.5.-.-, 1.5.1.12, 1.5.99.8
   H(+) + FADH2 + 1-pyrroline-3-hydroxy-5-carboxylate <=> trans-4-hydroxy-L-proline zwitterion + FAD  (intracellular)
   Genes: PISL_RS09085 [Pisl_1767]
   KEGG R03295

19. L-Proline:NAD+ 5-oxidoreductase, EC 1.5.1.2, 1.5.99.8
   H(+) + H(+) + NADH(2-) + (S)-1-pyrroline-5-carboxylate <=> L-proline + NAD(+)  (intracellular)
   Genes: PISL_RS09085 [Pisl_1767]
   KEGG R01248

20. L-proline:(acceptor) oxidoreductase, EC 1.5.99.8
   H(+) + AH2 + (S)-1-pyrroline-5-carboxylate <=> L-proline + an oxidized electron acceptor  (intracellular)
   Genes: PISL_RS09085 [Pisl_1767]
   KEGG R01253

21. L-Glutamate:ammonia ligase (ADP-forming), EC 6.3.1.2
   H(+) + L-glutamine zwitterion + ADP + phosphate <=> NH4(+) + ATP + L-glutamate  (intracellular)
   Genes: PISL_RS00750 [Pisl_0144] or MetaCyc_GC8H_148_MONOMER
   KEGG R00253

22. L-erythro-4-hydroxyglutamate:2-oxoglutarate aminotransferase, EC 2.6.1.1, 2.6.1.23
   2-oxoglutarate + 4-hydroxy-L-glutamate(1-) <=> L-glutamate + D-4-hydroxy-2-oxoglutarate  (intracellular)
   Genes: PISL_RS03975 [Pisl_0770] or PISL_RS09195 [Pisl_1791]
   KEGG R05052

23. D-Aspartate:2-oxoglutarate aminotransferase, EC 2.6.1.21
   4-hydroxy-L-glutamate(1-) + oxaloacetate <=> D-4-hydroxy-2-oxoglutarate + D-aspartate(1-)  (intracellular)
   Genes: PISL_RS03975 [Pisl_0770] or PISL_RS09195 [Pisl_1791]
   KEGG R05053

24. L-Glutamine amidohydrolase, EC 1.4.1.13, 1.4.7.1, 3.5.1.2, 3.5.1.38, 4.3.3.6, 6.3.5.4, 6.3.5.5
   H2O + L-glutamine zwitterion <=> NH4(+) + L-glutamate  (intracellular)
   Genes: PISL_RS00750 [Pisl_0144] or MetaCyc_GC8H_146_MONOMER or MetaCyc_GC8H_406_MONOMER or MetaCyc_GC8H_1365_MONOMER or MetaCyc_GC8H_1483_MONOMER or MetaCyc_GC8H_1851_MONOMER or MetaCyc_GC8H_1212_MONOMER or MetaCyc_GC8H_1213_MONOMER or MetaCyc_GC8H_1850_MONOMER
   KEGG R00256

25. ATP:L-glutamate 5-phosphotransferase, EC 2.7.2.11
   ATP + L-glutamate <=> L-gamma-glutamyl phosphate(2-) + ADP  (intracellular)
   Genes: MetaCyc_GC8H_1236_MONOMER
   KEGG R00239

26. 4-Guanidinobutanamide amidohydrolase, EC 3.5.1.4
   H2O + 4-guanidiniumylbutanamide(1+) <=> 4-guanidinobutanoic acid zwitterion + NH4(+)  (intracellular)
   Genes: MetaCyc_GC8H_1626_MONOMER
   KEGG R03180

27. ATP:N-acetyl-L-glutamate 5-phosphotransferase, EC 2.7.2.8
   ATP + N-acetyl-L-glutamate(2-) <=> N-acetyl-L-gamma-glutamyl phosphate(3-) + ADP  (intracellular)
   Genes: PISL_RS01440 [Pisl_0277] or MetaCyc_GC8H_281_MONOMER
   KEGG R02649

28. N-Methylimidazolidine-2,4-dione amidohydrolase (ATP-hydrolysing), EC 3.5.2.14
   2 H(+) + N-carbamoylsarcosinate + ADP + phosphate <=> N-methylhydantoin + 2 H2O + ATP  (intracellular)
   Genes: PISL_RS00685 [Pisl_0131] or PISL_RS00690 [Pisl_0132]
   KEGG R03187

29. R03314
   H(+) + H2O + (S)-1-pyrroline-5-carboxylate <=> L-glutamic 5-semialdehyde zwitterion  (intracellular)
   KEGG R03314

30. Creatinine amidohydrolase, EC 3.5.2.10
   creatinine + H2O <=> creatine zwitterion  (intracellular)
   Genes: MetaCyc_GC8H_389_MONOMER
   KEGG R01884